2702.425 (emmamglass/bacterialvaginosis_interactions): Aminobenzoate degradation
Organism: Gardnerella vaginalis
4 reactions and 5 genes.
The model file names no subsystems; reactions are grouped by the subsystem or pathway that their identifiers have in BiGG, VMH, KEGG or MetaCyc, so a group may be only a fragment of its pathway.
Gene identifiers with a prefix, such as vei:Veis_0353, appear to be sequence matches in KEGG and can belong to other species.

1. Acylamide aminohydrolase (rxn03869_c), EC 3.5.1.4
   Benzamide + H2O -> Benzoate + NH3  (cytosol)
   Genes: vei:Veis_0353 or lagg:B0E33_10030

2. vanillin:NAD oxidoreductase (rxn03969_c), EC 1.2.1.67
   Vanillin + H2O + NAD <-> Vanillate + NADH + 2 H+  (cytosol)
   Genes: phr:C6569_00880 or pstg:E8M01_18255

3. nitrosobenzene:NADP+ oxidoreductase (rxn31962_c), EC 1.7.1.-
   Nitrobenzol + NADPH + H+ <-> Nitrosobenzene + H2O + NADP  (cytosol)
   Genes: ag:AAK26512

4. hydroxylaminobenzene:NADP+ oxidoreductase (rxn32220_c), EC 1.7.1.-
   NADPH + H+ + Nitrosobenzene <-> N-Hydroxyarylamine + NADP  (cytosol)
   Genes: ag:AAK26512